One subsystem of AGORA2 Pseudomonas stutzeri NF13, a genome-scale metabolic model of Pseudomonas stutzeri NF13, version 2.01: 26 reactions and 31 genes.
Reactions are grouped by the subsystem they have in other AGORA2 strains.

1. 5-deoxyadenosine nuclosidase
   5-Deoxyadenosine + H2O -> 5-deoxyribose + Adenine  (cytoplasm)

2. acetylornithine transaminase, EC 2.6.1.11
   N(2)-acetyl-L-ornithine + 2-Oxoglutarate <-> 2-acetamido-5-oxopentanoate + L-glutamate  (cytoplasm)
   Genes: 1212548.4.2284_7.peg

3. glutamate 5-kinase, EC 2.7.2.11
   ATP + L-glutamate -> ADP + L-Glutamate 5-phosphate  (cytoplasm)
   Genes: 1212548.4.3066.peg

4. Glutamate-5-semialdehyde dehydrogenase, reversible, EC 1.2.1.41
   L-Glutamate 5-phosphate + H+ + NADPH <-> L-Glutamate 5-semialdehyde + NADP+ + phosphate  (cytoplasm)
   Genes: 1212548.4.2781.peg

5. ornithine transacetylase, EC 2.3.1.35
   N(2)-acetyl-L-ornithine + L-glutamate <-> N-acetyl-L-glutamate(2-) + Ornithine  (cytoplasm)
   Genes: 1212548.4.923_17.peg

6. acetylglutamate kinase, EC 2.7.2.8
   N-acetyl-L-glutamate(2-) + ATP -> N-acetyl-L-gamma-glutamyl phosphate(3-) + ADP  (cytoplasm)
   Genes: 1212548.4.1573_19_1.peg

7. Adenosylmethionine Decarboxylase, EC 4.1.1.50
   S-Adenosyl-L-methionine + H+ -> S-Adenosylmethioninamine + CO2  (cytoplasm)
   Genes: B381_RS11545

8. allophanate hydrolase, EC 3.5.1.54
   Allophanate + H2O + 3 H+ -> 2 CO2 + 2 Ammonium  (cytoplasm)
   Genes: B381_RS08825 or (B381_RS10885 and B381_RS10890)

9. amidase, EC 3.5.1.4
   4-Guanidinobutanamide + H2O -> 4-Guanidinobutanoate + Ammonium  (cytoplasm)
   Genes: B381_RS01975

10. amidase, EC 3.5.1.4
   H2O + 2-Phenylacetamide -> Ammonium + phenylacetate  (cytoplasm)
   Genes: B381_RS01975

11. amidase, EC 3.5.1.4
   Acetamide + H2O -> Acetate + Ammonium  (cytoplasm)
   Genes: B381_RS01975

12. amidase, EC 3.5.1.4
   Acrylamide + H2O -> acrylate + Ammonium  (cytoplasm)
   Genes: B381_RS01975

13. arginine decarboxylase, EC 4.1.1.19
   L-arginine + H+ -> agmatinium(2+) + CO2  (cytoplasm)
   Genes: B381_RS15510

14. agmatinase, EC 3.5.3.11
   agmatinium(2+) + H2O -> Putrescine + Urea  (cytoplasm)

15. urease, EC 3.5.1.5
   H2O + 2 H+ + Urea -> CO2 + 2 Ammonium  (cytoplasm)
   Genes: (B381_RS02450 and B381_RS02440 and B381_RS14280) or (B381_RS14230 and B381_RS02455 and B381_RS14235 and B381_RS14225)

16. L-Erythro-4-Hydroxyglutamate:2-Oxoglutarate Aminotransferase, EC 2.6.1.1
   2-Oxoglutarate + erythro-4-hydroxy-L-glutamate(1-) -> 4-hydroxy-2-oxoglutarate(2-) + L-glutamate  (cytoplasm)
   Genes: B381_RS00230 or B381_RS14205 or B381_RS03990 or B381_RS11040 or B381_RS00595

17. 2-dehydro-3-deoxy-phosphogluconate aldolase, EC 4.1.2.14
   4-hydroxy-2-oxoglutarate(2-) <-> glyoxylate + Pyruvate  (cytoplasm)
   Genes: (B381_RS07350 or B381_RS00270) and (B381_RS07350 or B381_RS00270)

18. methylthioadenosine nucleosidase, EC 3.2.2.16
   5-Methylthioadenosine + H2O -> 5-Methylthio-D-ribose + Adenine  (cytoplasm)

19. 5-Methylthioribose-1-Phosphate Isomerase, EC 5.3.1.23
   5-Methylthio-5-deoxy-D-ribose 1-phosphate <-> 5-Methylthio-5-deoxy-D-ribulose 1-phosphate  (cytoplasm)
   Genes: B381_RS16370

20. 5-Methylthio-5-Deoxy-D-Ribulose 1-Phosphate Dehydratase, EC 4.2.1.109
   5-Methylthio-5-deoxy-D-ribulose 1-phosphate -> 2,3-diketo-5-methylthio-1-phosphopentane + H2O  (cytoplasm)
   Genes: B381_RS10430

21. L-ProlineNADP+ 5-oxidoreductase, EC 1.5.1.2
   NADP+ + L-proline <-> 1-Pyrroline-5-carboxylate + 2 H+ + NADPH  (cytoplasm)
   Genes: B381_RS18630

22. L-ProlineNAD+ 5-Oxidoreductase, EC 1.5.1.2, 1.5.99.8
   NAD+ + L-proline -> 1-Pyrroline-5-carboxylate + 2 H+ + NADH  (cytoplasm)
   Genes: B381_RS18630

23. Proline Dehydrogenase, EC 1.5.-.-, 1.5.99.8
   FAD + L-proline -> 1-Pyrroline-5-carboxylate + FADH2 + H+  (cytoplasm)
   Genes: B381_RS15875

24. Proline dehydrogenase (trans-4-Hydroxy-L-proline), EC 1.5.99.8
   trans-4-hydroxy-L-proline + FAD <-> L-1-Pyrroline-3-hydroxy-5-carboxylate + FADH2 + H+  (cytoplasm)
   Genes: B381_RS15875

25. Succinylglutamate desuccinylase, EC 3.5.1.96
   H2O + N2-Succinyl-L-glutamate -> L-glutamate + Succinate  (cytoplasm)
   Genes: B381_RS14575

26. Succinylornithine transaminase, EC 2.6.1.81
   2-Oxoglutarate + N2-Succinyl-L-ornithine -> L-glutamate + N2-Succinyl-L-glutamate 5-semialdehyde  (cytoplasm)
   Genes: B381_RS14585

Subsystem: Arginine and proline metabolism